De Novo Triacylglycerol Biosynthesis TG(21:0/i-13:0/12:0) (SMP0160945)

Organism: Bos taurus
Category: Metabolite Pathway / Metabolic
Propagated by homology from SMP0035693

Reactions among these elements:
1. Dihydroxyacetone phosphate + NADH => Glycerol 3-phosphate + NAD; enzyme: Glycerol-3-phosphate dehydrogenase [NAD(+)], cytoplasmic (GPD1)
2. Heneicosanoyl-CoA + Glycerol 3-phosphate => Coenzyme A + LysoPA(21:0/0:0); enzyme: Glycerol-3-phosphate acyltransferase (GNPAT)
3. LysoPA(21:0/0:0) + Isotridecanoyl-CoA => Coenzyme A + PA(21:0/i-13:0); enzyme: 1-Acyl-sn-glycerol-3-phosphate acyltransferase (AGPAT1)
4. PA(21:0/i-13:0) + Water => DG(21:0/i-13:0/0:0) + Phosphate; enzyme: Phosphatidate phosphatase
5. DG(21:0/i-13:0/0:0) + Lauroyl-CoA => TG(21:0/i-13:0/12:0) + Coenzyme A; enzyme: Diacylglycerol O-acyltransferase

Proteins:
Glycerol-3-phosphate dehydrogenase [NAD(+)], cytoplasmic (GPD1, Q5EA88)

Metabolites:
Coenzyme A; DG(21:0/i-13:0/0:0); Dihydroxyacetone phosphate; Glycerol 3-phosphate; Heneicosanoyl-CoA; Hydrogen Ion; Isotridecanoyl-CoA; Lauroyl-CoA; LysoPA(21:0/0:0); NAD; NADH; PA(21:0/i-13:0); Phosphate; TG(21:0/i-13:0/12:0); Water

Description:
A triglyceride (TG, triacylglycerol, TAG, or triacylglyceride) is an ester derived from glycerol and three fatty acids. Triglycerides are the main constituents of body fat in humans and other animals, as well as vegetable fat. They are also present in the blood to enable the bidirectional transference of adipose fat and blood glucose from the liver, and are a major component of human skin oils. (Wikipedia) De novo biosynthesis of triglycerides is also known as the phosphatidic acid pathway, and it is mainly associated with the liver and adipose tissue. All membrane-localized enzymes are coloured dark green in the image. First, dihydroxyacetone phosphate (or glycerone phosphate) from glycolysis is used by the cytosolic enzyme glycerol-3-phosphate dehydrogenase [NAD(+)] to synthesize sn-glycerol 3-phosphate. Second, the mitochondrial outer membrane enzyme glycerol-3-phosphate acyltransferase esterifies an acyl-group to the sn-1 position of sn-glycerol 3-phosphate to form 1-acyl-sn-glycerol 3-phosphate (lysophosphatidic acid or LPA). The next three steps are localized to the endoplasmic reticulum membrane. The enzyme 1-acyl-sn-glycerol-3-phosphate acyltransferase converts LPA into phosphatidic acid (1,2-diacyl-sn-glycerol 3-phosphate) by esterifying an acyl-group to the sn-2 position of the glycerol backbone. Next, magnesium-dependent phosphatidate phosphatase catalyzes the conversion of phosphatidic acid into diacylglycerol. Last, the enzyme diacylglycerol O-acyltransferase synthesizes triacylglycerol from diacylglycerol and a fatty acyl-CoA.

References:
PMID 16305752, PMID 16276094, PMID 11860120, PMID 19393038, PMID 11827942, PMID 12077321